Model Exported from COBRA Toolbox (emilpaulitz/PCM): Phenylalanine, tyrosine and tryptophan biosynthesis
Organism: an organism or community that the file does not name
42 reactions and 20 genes.

1. AGN dehydratase (AGNDA_h_EXP_1), EC 4.2.1.91
   H+, proton + Arogenate + 1.70005 prot_G00292 => H2O, water + CO2, carbon dioxide + Phenylalanine  (chloroplast)
   Genes: ATAre_6_1G17040

2. chorismate pyruvate-lyase (amino-accepting; anthranilate-forming) (reversible) (R00985_REV), EC 4.1.3.27
   H2O, water + Pyruvate + H+, proton + Anthranilate + 12.1432 prot_G01554 => Chorismate + Ammonia  (chloroplast)
   Genes: ATAre_6_5G56050

3. chorismate pyruvate-lyase (amino-accepting; anthranilate-forming) (R00985), EC 4.1.3.27
   Chorismate + Ammonia + 12.1432 prot_G01554 => H2O, water + Pyruvate + H+, proton + Anthranilate  (chloroplast)
   Genes: ATAre_6_5G56050

4. prephenate hydro-lyase (decarboxylating; phenylpyruvate-forming) (reversible) (R01373_REV_EXP_1), EC 4.2.1.91, 4.2.1.51
   H2O, water + Phenylpyruvate + CO2, carbon dioxide + 1.70005 prot_G00292 => H+, proton + Prephenate  (chloroplast)
   Genes: ATAre_6_1G17040

5. AGN dehydratase (AGNDA_h_EXP_2), EC 4.2.1.91
   H+, proton + Arogenate + 1.75027 prot_G00420 => H2O, water + CO2, carbon dioxide + Phenylalanine  (chloroplast)
   Genes: ATAre_6_2G26930

6. prephenate hydro-lyase (decarboxylating; phenylpyruvate-forming) (reversible) (R01373_REV_EXP_2), EC 4.2.1.91, 4.2.1.51
   H2O, water + Phenylpyruvate + CO2, carbon dioxide + 1.75027 prot_G00420 => H+, proton + Prephenate  (chloroplast)
   Genes: ATAre_6_2G26930

7. AGN dehydratase (AGNDA_h_EXP_3), EC 4.2.1.91
   H+, proton + Arogenate + 1.60301 prot_G00736 => H2O, water + CO2, carbon dioxide + Phenylalanine  (chloroplast)
   Genes: ATAre_6_3G16850

8. prephenate hydro-lyase (decarboxylating; phenylpyruvate-forming) (reversible) (R01373_REV_EXP_3), EC 4.2.1.91, 4.2.1.51
   H2O, water + Phenylpyruvate + CO2, carbon dioxide + 1.60301 prot_G00736 => H+, proton + Prephenate  (chloroplast)
   Genes: ATAre_6_3G16850

9. AGN dehydratase (AGNDA_h_EXP_4), EC 4.2.1.91
   H+, proton + Arogenate + 1.74212 prot_G01329 => H2O, water + CO2, carbon dioxide + Phenylalanine  (chloroplast)
   Genes: ATAre_6_5G29350

10. prephenate hydro-lyase (decarboxylating; phenylpyruvate-forming) (reversible) (R01373_REV_EXP_4), EC 4.2.1.91, 4.2.1.51
   H2O, water + Phenylpyruvate + CO2, carbon dioxide + 1.74212 prot_G01329 => H+, proton + Prephenate  (chloroplast)
   Genes: ATAre_6_5G29350

11. prephenate hydro-lyase (decarboxylating; phenylpyruvate-forming) (R01373_EXP_1), EC 4.2.1.91, 4.2.1.51
   H+, proton + Prephenate + 64.8142 prot_G00292 => H2O, water + Phenylpyruvate + CO2, carbon dioxide  (chloroplast)
   Genes: ATAre_6_1G17040

12. L-Phenylalanine:2-oxoglutarate aminotransferase (reversible) (R00694_REV_EXP_1), EC 2.6.1.1, 2.6.1.9
   Glutamate + Phenylpyruvate + 0.0205439 prot_G00463 => alpha-Ketoglutarate, 2-Oxoglutarate + Phenylalanine  (chloroplast)
   Genes: ATAre_6_2G21880

13. L-Phenylalanine:2-oxoglutarate aminotransferase (R00694_EXP_1), EC 2.6.1.1, 2.6.1.9
   alpha-Ketoglutarate, 2-Oxoglutarate + Phenylalanine + 0.0205439 prot_G00463 => Glutamate + Phenylpyruvate  (chloroplast)
   Genes: ATAre_6_2G21880

14. L-Phenylalanine:2-oxoglutarate aminotransferase (reversible) (R00694_REV_EXP_2), EC 2.6.1.1, 2.6.1.9
   Glutamate + Phenylpyruvate + 0.0206248 prot_G00998 => alpha-Ketoglutarate, 2-Oxoglutarate + Phenylalanine  (chloroplast)
   Genes: ATAre_6_4G38950

15. L-Phenylalanine:2-oxoglutarate aminotransferase (R00694_EXP_2), EC 2.6.1.1, 2.6.1.9
   alpha-Ketoglutarate, 2-Oxoglutarate + Phenylalanine + 0.0206248 prot_G00998 => Glutamate + Phenylpyruvate  (chloroplast)
   Genes: ATAre_6_4G38950

16. L-arogenate:2-oxoglutarate aminotransferase (reversible) (R07276_REV), EC 2.6.1.79
   Glutamate + Prephenate + 0.196537 prot_G00463 => alpha-Ketoglutarate, 2-Oxoglutarate + Arogenate  (chloroplast)
   Genes: ATAre_6_2G21880

17. L-arogenate:2-oxoglutarate aminotransferase (R07276), EC 2.6.1.79
   alpha-Ketoglutarate, 2-Oxoglutarate + Arogenate + 0.0589611 prot_G00463 => Glutamate + Prephenate  (chloroplast)
   Genes: ATAre_6_2G21880

18. prephenate hydro-lyase (decarboxylating; phenylpyruvate-forming) (R01373_EXP_2), EC 4.2.1.91, 4.2.1.51
   H+, proton + Prephenate + 66.7292 prot_G00420 => H2O, water + Phenylpyruvate + CO2, carbon dioxide  (chloroplast)
   Genes: ATAre_6_2G26930

19. prephenate hydro-lyase (decarboxylating; phenylpyruvate-forming) (R01373_EXP_3), EC 4.2.1.91, 4.2.1.51
   H+, proton + Prephenate + 61.1146 prot_G00736 => H2O, water + Phenylpyruvate + CO2, carbon dioxide  (chloroplast)
   Genes: ATAre_6_3G16850

20. prephenate hydro-lyase (decarboxylating; phenylpyruvate-forming) (R01373_EXP_4), EC 4.2.1.91, 4.2.1.51
   H+, proton + Prephenate + 66.4184 prot_G01329 => H2O, water + Phenylpyruvate + CO2, carbon dioxide  (chloroplast)
   Genes: ATAre_6_5G29350

21. Chorismate pyruvatemutase (reversible) (R01715_REV), EC 5.4.99.5
   Prephenate + 9.46846e-05 prot_G00731 => Chorismate  (chloroplast)
   Genes: ATAre_6_3G38150

22. Chorismate pyruvate-lyase (amino-accepting) (R00986_EXP_1), EC 4.1.3.27
   Glutamine + Chorismate + 31.5484 prot_A0A1I9LMN9 + 28.0623 prot_G00586 + 12.1432 prot_G01554 => Pyruvate + Glutamate + H+, proton + Anthranilate  (chloroplast)
   Genes: At3g55870 and ATAre_6_2G28600 and ATAre_6_5G56050
   Note: GPR curated from Uniprot stating that this enzyme is aheterotetramer, and a phylogenetic tree from an MSA of allgenes from KEGG associated to this reaction to find out whichof the genes not manually curated in Uniprot is an isoform ofwhich manually curated subunit.

23. prephenate:NADP+ oxidoreductase(decarboxylating) (R01730), EC 1.3.1.13
   NADP+ + H+, proton + Prephenate + 0.44804 prot_standard => NADPH + 3-(4-Hydroxyphenyl)pyruvate + CO2, carbon dioxide  (chloroplast)
   Note: Imported from aragem model, gpr from Uniprot

24. (1S,2R)-1-C-(indol-3-yl)glycerol 3-phosphate D-glyceraldehyde-3-phosphate-lyase (reversible) (R02340_REV_EXP_1), EC 4.2.1.20, 4.1.2.8
   2 H+, proton + Glyceraldehyde 3-phosphate + Indole + 1095.28 prot_G00668 + 1602.02 prot_G00955 => Indoleglycerol phosphate  (chloroplast)
   Genes: ATAre_6_3G49780 and ATAre_6_4G34090

25. (1S,2R)-1-C-(indol-3-yl)glycerol 3-phosphate D-glyceraldehyde-3-phosphate-lyase (R02340_EXP_1), EC 4.2.1.20, 4.1.2.8
   Indoleglycerol phosphate + 494.642 prot_G00668 + 723.495 prot_G00955 => 2 H+, proton + Glyceraldehyde 3-phosphate + Indole  (chloroplast)
   Genes: ATAre_6_3G49780 and ATAre_6_4G34090

26. (1S,2R)-1-C-(indol-3-yl)glycerol 3-phosphate D-glyceraldehyde-3-phosphate-lyase (reversible) (R02340_REV_EXP_2), EC 4.2.1.20, 4.1.2.8
   2 H+, proton + Glyceraldehyde 3-phosphate + Indole + 1095.28 prot_G00668 + 1684.13 prot_G01459 => Indoleglycerol phosphate  (chloroplast)
   Genes: ATAre_6_3G49780 and ATAre_6_5G53010

27. (1S,2R)-1-C-(indol-3-yl)glycerol 3-phosphate D-glyceraldehyde-3-phosphate-lyase (R02340_EXP_2), EC 4.2.1.20, 4.1.2.8
   Indoleglycerol phosphate + 494.642 prot_G00668 + 760.573 prot_G01459 => 2 H+, proton + Glyceraldehyde 3-phosphate + Indole  (chloroplast)
   Genes: ATAre_6_3G49780 and ATAre_6_5G53010

28. N-(5-Phospho-beta-D-ribosyl)anthranilate ketol-isomerase (R03509_EXP_1), EC 5.3.1.24
   3 H+, proton + N-(5-Phospho-D-ribosyl)anthranilate + 0.0506966 prot_G00386 => 1-(2-Carboxyphenylamino)-1-deoxy-D-ribulose 5-phosphate  (chloroplast)
   Genes: ATAre_6_1G16550

29. 1-(2-Carboxyphenylamino)-1-deoxy-D-ribulose-5-phosphate carboxy-lyase(cyclizing) (R03508), EC 4.1.1.48
   1-(2-Carboxyphenylamino)-1-deoxy-D-ribulose 5-phosphate + 0.44804 prot_standard => H2O, water + Indoleglycerol phosphate + CO2, carbon dioxide  (chloroplast)

30. L-serine hydro-lyase [adding 1-C-(indol-3-yl)glycerol 3-phosphate; L-tryptophan and glyceraldehyde-3-phosphate-forming] (R02722_EXP_1), EC 4.2.1.20
   Indoleglycerol phosphate + Serine + 127.782 prot_G00668 + 186.903 prot_G00955 => H2O, water + L-Tryptophan + 2 H+, proton + Glyceraldehyde 3-phosphate  (chloroplast)
   Genes: ATAre_6_3G49780 and ATAre_6_4G34090

31. N-(5-Phospho-beta-D-ribosyl)anthranilate ketol-isomerase (R03509_EXP_2), EC 5.3.1.24
   3 H+, proton + N-(5-Phospho-D-ribosyl)anthranilate + 0.0663312 prot_G00310 => 1-(2-Carboxyphenylamino)-1-deoxy-D-ribulose 5-phosphate  (chloroplast)
   Genes: ATAre_6_1G36100

32. N-(5-Phospho-beta-D-ribosyl)anthranilate ketol-isomerase (R03509_EXP_3), EC 5.3.1.24
   3 H+, proton + N-(5-Phospho-D-ribosyl)anthranilate + 0.0541496 prot_G01331 => 1-(2-Carboxyphenylamino)-1-deoxy-D-ribulose 5-phosphate  (chloroplast)
   Genes: ATAre_6_5G14340

33. L-serine hydro-lyase [adding 1-C-(indol-3-yl)glycerol 3-phosphate; L-tryptophan and glyceraldehyde-3-phosphate-forming] (R02722_EXP_2), EC 4.2.1.20
   Indoleglycerol phosphate + Serine + 127.782 prot_G00668 + 196.481 prot_G01459 => H2O, water + L-Tryptophan + 2 H+, proton + Glyceraldehyde 3-phosphate  (chloroplast)
   Genes: ATAre_6_3G49780 and ATAre_6_5G53010

34. L-serine hydro-lyase (adding indole; L-tryptophan-forming) (R00674_EXP_1), EC 4.2.1.20
   Indole + Serine + 1095.28 prot_G00668 + 1602.02 prot_G00955 => H2O, water + L-Tryptophan  (chloroplast)
   Genes: ATAre_6_3G49780 and ATAre_6_4G34090

35. L-serine hydro-lyase (adding indole; L-tryptophan-forming) (R00674_EXP_2), EC 4.2.1.20
   Indole + Serine + 1095.28 prot_G00668 + 1684.13 prot_G01459 => H2O, water + L-Tryptophan  (chloroplast)
   Genes: ATAre_6_3G49780 and ATAre_6_5G53010

36. N-(5-Phospho-D-ribosyl)anthranilate:pyrophosphate phosphoribosyl-transferase (reversible) (R01073_REV), EC 2.4.2.18
   Anthranilate + 5-Phosphoribosyl 1-pyrophosphate + 2.42304 prot_G01201 => Diphosphate, Pyrophosphate + N-(5-Phospho-D-ribosyl)anthranilate  (chloroplast)
   Genes: ATAre_6_5G25560

37. N-(5-Phospho-D-ribosyl)anthranilate:pyrophosphate phosphoribosyl-transferase (R01073), EC 2.4.2.18
   Diphosphate, Pyrophosphate + N-(5-Phospho-D-ribosyl)anthranilate + 2.42304 prot_G01201 => Anthranilate + 5-Phosphoribosyl 1-pyrophosphate  (chloroplast)
   Genes: ATAre_6_5G25560

38. Chorismate pyruvate-lyase (amino-accepting) (R00986_EXP_2), EC 4.1.3.27
   Glutamine + Chorismate + 28.0623 prot_G00586 + 26.6169 prot_G01244 + 12.1432 prot_G01554 => Pyruvate + Glutamate + H+, proton + Anthranilate  (chloroplast)
   Genes: ATAre_6_2G28600 and ATAre_6_5G14470 and ATAre_6_5G56050
   Note: GPR curated from Uniprot stating that this enzyme is aheterotetramer, and a phylogenetic tree from an MSA of allgenes from KEGG associated to this reaction to find out whichof the genes not manually curated in Uniprot is an isoform ofwhich manually curated subunit.

39. Chorismate pyruvatemutase (R01715), EC 5.4.99.5
   Chorismate + 2.43541e-05 prot_G00731 => Prephenate  (chloroplast)
   Genes: ATAre_6_3G38150

40. L-arogenate:2-oxoglutarate aminotransferase (reversible) (R01731_REV), EC 2.6.1.57, 2.6.1.78
   Aspartate + Prephenate + 0.217949 prot_Q9SIE1 => Oxaloacetate + Arogenate  (chloroplast)
   Genes: At2g22250
   Note: Imported from aragem model, gpr from Uniprot

41. L-arogenate:2-oxoglutarate aminotransferase (R01731), EC 2.6.1.57, 2.6.1.78
   Oxaloacetate + Arogenate + 0.0283333 prot_Q9SIE1 => Aspartate + Prephenate  (chloroplast)
   Genes: At2g22250
   Note: Imported from aragem model, gpr from Uniprot

42. L-arogenate:NADP+ oxidoreductase (R00733), EC 1.3.1.78
   NADP+ + Arogenate + 0.11183 prot_G00126 => NADPH + L-Tyrosine + CO2, carbon dioxide  (chloroplast)
   Genes: ATAre_6_1G24410

Genes: ATAre_6_1G17040, ATAre_6_2G26930, ATAre_6_3G16850, ATAre_6_5G29350, ATAre_6_3G49780, ATAre_6_4G34090, ATAre_6_5G53010, ATAre_6_2G21880, ATAre_6_4G38950, ATAre_6_1G24410, ATAre_6_5G56050, At3g55870, ATAre_6_2G28600, ATAre_6_5G14470, ATAre_6_5G25560, ATAre_6_3G38150, At2g22250, ATAre_6_1G16550, ATAre_6_1G36100, ATAre_6_5G14340